# Cardiolipin Biosynthesis CL(16:0/16:0/16:1(9Z)/18:0) (SMP0092437, PW093458)

Organism: Rattus norvegicus
Category: Metabolic

## Description
Cardiolipin (CL) is an important component of the inner mitochondrial membrane where it constitutes about 20% of the total lipid composition. It is essential for the optimal function of numerous enzymes that are involved in mitochondrial energy metabolism (Wikipedia). Cardiolipin biosynthesis occurs mainly in the mitochondria, but there also exists an alternative synthesis route for CDP-diacylglycerol that takes place in the endoplasmic reticulum. This second route may supplement this pathway. All membrane-localized enzymes are coloured dark green in the image. First, dihydroxyacetone phosphate (or glycerone phosphate) from glycolysis is used by the cytosolic enzyme glycerol-3-phosphate dehydrogenase [NAD(+)] to synthesize sn-glycerol 3-phosphate. Second, the mitochondrial outer membrane enzyme glycerol-3-phosphate acyltransferase esterifies an acyl-group to the sn-1 position of sn-glycerol 3-phosphate to form 1-acyl-sn-glycerol 3-phosphate (lysophosphatidic acid or LPA). Third, the enzyme 1-acyl-sn-glycerol-3-phosphate acyltransferase converts LPA into phosphatidic acid (PA or 1,2-diacyl-sn-glycerol 3-phosphate) by esterifying an acyl-group to the sn-2 position of the glycerol backbone. PA is then transferred to the inner mitochondrial membrane to continue cardiolipin synthesis. Fourth, magnesium-dependent phosphatidate cytidylyltransferase catalyzes the conversion of PA into CDP-diacylglycerol. Fifth, CDP-diacylglycerol--glycerol-3-phosphate 3-phosphatidyltransferase synthesizes phosphatidylglycerophosphate (PGP). Sixth, phosphatidylglycerophosphatase and protein-tyrosine phosphatase dephosphorylates PGP to form phosphatidylglycerol (PG). Last, cardiolipin synthase catalyzes the synthesis of cardiolipin by transferring a phosphatidyl group from a second CDP-diacylglycerol to PG. It requires a divalent metal cation cofactor.

## Proteins
Phosphatidate cytidylyltransferase (Cds2, G3V8W2); Phosphatidylglycerophosphatase and protein-tyrosine phosphatase 1 (Ptpmt1, G3V7B6); CDP-diacylglycerol--glycerol-3-phosphate 3-phosphatidyltransferase (Pgs1, D4A5W8); Cardiolipin synthase (CMP-forming) (Crls1, Q5U2V5); Glycerol-3-phosphate dehydrogenase [NAD(+)] (Gpd1l, D3ZAP9); Glycerol-3-phosphate acyltransferase 2, mitochondrial (Gpat2, D3ZI76); 1-acylglycerol-3-phosphate O-acyltransferase 1

## Metabolites
CDP-DG(16:0/16:0); CDP-DG(16:1(9Z)/18:0); CL(16:0/16:0/16:1(9Z)/18:0); Coenzyme A; Cytidine monophosphate; Cytidine triphosphate; Dihydroxyacetone phosphate; Glycerol 3-phosphate; Hydrogen Ion; LPA(16:0/0:0); NAD; NADH; PA(16:0/16:0); PG(16:0/16:0); PGP(16:0/16:0); Palmityl-CoA; Phosphate; Pyrophosphate; Water

## Reactions
1. NADH + Dihydroxyacetone phosphate + Hydrogen Ion => NAD + Glycerol 3-phosphate; catalyst: Glycerol-3-phosphate dehydrogenase [NAD(+)], cytoplasmic (Gpd1l)
2. Palmityl-CoA + Glycerol 3-phosphate => Coenzyme A + LPA(16:0/0:0); catalyst: Glycerol-3-phosphate acyltransferase 2, mitochondrial (Gpat2)
3. Palmityl-CoA + LPA(16:0/0:0) => Coenzyme A + PA(16:0/16:0); catalyst: 1-acylglycerol-3-phosphate O-acyltransferase 1
4. Transport: PA(16:0/16:0) [Mitochondrial Outer Membrane] => PA(16:0/16:0) [Mitochondrial Inner Membrane]
5. Cytidine triphosphate + PA(16:0/16:0) => Pyrophosphate + CDP-DG(16:0/16:0); catalyst: Phosphatidate cytidylyltransferase (Cds2); EC 2.7.7.41
6. Glycerol 3-phosphate + CDP-DG(16:0/16:0) => Cytidine monophosphate + PGP(16:0/16:0); catalyst: CDP-diacylglycerol--glycerol-3-phosphate 3-phosphatidyltransferase (Pgs1); EC 2.7.8.5
7. Water + PGP(16:0/16:0) => PG(16:0/16:0) + Phosphate; catalyst: Phosphatidylglycerophosphatase and protein-tyrosine phosphatase 1 (Ptpmt1)
8. PG(16:0/16:0) + CDP-DG(16:1(9Z)/18:0) => Cytidine monophosphate + CL(16:0/16:0/16:1(9Z)/18:0); catalyst: Cardiolipin synthase (CMP-forming) (Crls1)

## Linked pathways
Glycolysis via Dihydroxyacetone phosphate